Pathway: Microbial metabolism in diverse environments - Providencia stuartii BE2467 (part 1 of 2)
KEGG pathway psta01120
Organism: Providencia stuartii BE2467 (Prokaryotes > Bacteria > Enterobacteria > Providencia)
Projected from a reference pathway through KEGG orthologs, so not all of it need apply to this organism.
Only part of this genome's gene assignments is listed here.
Class: Pathway map

Pentose phosphate pathway (Pentose phosphate cycle) (module M00004, complete in this genome):
1) beta-D-Glucose 6-phosphate <=> D-Glucono-1,5-lactone 6-phosphate. beta-D-Glucose 6-phosphate + NADP+ <=> D-Glucono-1,5-lactone 6-phosphate + NADPH + H+ (R02736, EC 1.1.1.363, 1.1.1.49). Catalysed by glucose-6-phosphate 1-dehydrogenase: BGK56_02325, BGK56_12620. Alternatively: beta-D-Glucose 6-phosphate + NAD+ <=> D-Glucono-1,5-lactone 6-phosphate + NADH + H+ (R10907, EC 1.1.1.363). Catalysed by glucose-6-phosphate 1-dehydrogenase: BGK56_02325, BGK56_12620.
2) D-Glucono-1,5-lactone 6-phosphate <=> 6-Phospho-D-gluconate. D-Glucono-1,5-lactone 6-phosphate + H2O <=> 6-Phospho-D-gluconate (R02035, EC 3.1.1.31). Catalysed by 6-phosphogluconolactonase: BGK56_08305, BGK56_18725.
3) 6-Phospho-D-gluconate <=> D-Ribulose 5-phosphate. 6-Phospho-D-gluconate + NADP+ <=> D-Ribulose 5-phosphate + CO2 + NADPH + H+ (R01528, EC 1.1.1.44). Catalysed by 6-phosphogluconate dehydrogenase: BGK56_12625, BGK56_19075. Alternatively: 6-Phospho-D-gluconate + NAD+ <=> D-Ribulose 5-phosphate + CO2 + NADH + H+ (R10221, EC 1.1.1.343). Catalysed by 6-phosphogluconate dehydrogenase: BGK56_12625, BGK56_19075.
4) D-Ribulose 5-phosphate <=> D-Xylulose 5-phosphate (R01529, EC 5.1.3.1). Catalysed by ribulose-phosphate 3-epimerase: BGK56_13060.
5) From the product of step 3: D-Ribulose 5-phosphate <=> D-Ribose 5-phosphate. D-Ribose 5-phosphate <=> D-Ribulose 5-phosphate (R01056, EC 5.3.1.6). Catalysed by ribose 5-phosphate isomerase A: BGK56_06890.
6) D-Ribose 5-phosphate + D-Xylulose 5-phosphate <=> Sedoheptulose 7-phosphate + D-Glyceraldehyde 3-phosphate. Sedoheptulose 7-phosphate + D-Glyceraldehyde 3-phosphate <=> D-Ribose 5-phosphate + D-Xylulose 5-phosphate (R01641, EC 2.2.1.1). Catalysed by transketolase: BGK56_09670.
7) Sedoheptulose 7-phosphate + D-Glyceraldehyde 3-phosphate <=> D-Erythrose 4-phosphate + D-Fructose 6-phosphate (R08575, EC 2.2.1.2). Catalysed by transaldolase: BGK56_10325.
8) D-Erythrose 4-phosphate + D-Xylulose 5-phosphate <=> D-Fructose 6-phosphate + D-Glyceraldehyde 3-phosphate. D-Fructose 6-phosphate + D-Glyceraldehyde 3-phosphate <=> D-Erythrose 4-phosphate + D-Xylulose 5-phosphate (R01067, EC 2.2.1.1). Catalysed by transketolase: BGK56_09670.
9) D-Fructose 6-phosphate <=> alpha-D-Glucose 6-phosphate. alpha-D-Glucose 6-phosphate <=> D-Fructose 6-phosphate (R13199, EC 5.3.1.9). Catalysed by glucose-6-phosphate isomerase: BGK56_11430.
10) alpha-D-Glucose 6-phosphate <=> beta-D-Glucose 6-phosphate (R02739, EC 5.1.3.15, 5.3.1.9). Catalysed by glucose-6-phosphate 1-epimerase: BGK56_03700; glucose-6-phosphate isomerase: BGK56_11430.

Methylcitrate cycle (module M00982, complete in this genome):
1) Oxaloacetate + Propanoyl-CoA <=> 2-Methylcitrate. 2-Methylcitrate + CoA <=> Propanoyl-CoA + Oxaloacetate + H2O (R00931, EC 2.3.3.5). Catalysed by 2-methylcitrate synthase: BGK56_06680.
2) 2-Methylcitrate <=> 2-Methyl-trans-aconitate. Reaction R11263.
3) 2-Methyl-trans-aconitate <=> (Z)-But-2-ene-1,2,3-tricarboxylate. Reaction R11264.
* Alternative to steps 2-3: 2-Methylcitrate <=> (Z)-But-2-ene-1,2,3-tricarboxylate. 2-Methylcitrate <=> (Z)-But-2-ene-1,2,3-tricarboxylate + H2O (R04424, EC 4.2.1.79). Catalysed by 2-methylcitrate dehydratase: BGK56_06685.
4) (Z)-But-2-ene-1,2,3-tricarboxylate <=> (2S,3R)-3-Hydroxybutane-1,2,3-tricarboxylate. (2S,3R)-3-Hydroxybutane-1,2,3-tricarboxylate <=> (Z)-But-2-ene-1,2,3-tricarboxylate + H2O (R04425, EC 4.2.1.99). Catalysed by aconitate hydratase 2 / 2-methylisocitrate dehydratase: BGK56_06980; aconitate hydratase A / 2-methylisocitrate dehydratase: BGK56_03425.
5) (2S,3R)-3-Hydroxybutane-1,2,3-tricarboxylate <=> Succinate. (2S,3R)-3-Hydroxybutane-1,2,3-tricarboxylate <=> Pyruvate + Succinate (R00409, EC 4.1.3.30). Catalysed by isocitrate/methylisocitrate lyase: BGK56_11495; methylisocitrate lyase: BGK56_06675.
6) Succinate <=> Fumarate. Quinone + Succinate <=> Hydroquinone + Fumarate (R02164, EC 1.3.5.1). Catalysed by succinate dehydrogenase flavoprotein subunit: BGK56_18550; succinate dehydrogenase iron-sulfur subunit: BGK56_18555; succinate dehydrogenase cytochrome b subunit: BGK56_18540; succinate dehydrogenase membrane anchor subunit: BGK56_18545; succinate dehydrogenase iron-sulfur subunit: BGK56_16035; succinate dehydrogenase subunit C: BGK56_16030; succinate dehydrogenase subunit D: BGK56_16025.
7) Fumarate <=> (S)-Malate. (S)-Malate <=> Fumarate + H2O (R01082, EC 4.2.1.2). Catalysed by fumarate hydratase, class I: BGK56_15745; fumarate hydratase, class II: BGK56_03305, BGK56_05325.
8) (S)-Malate <=> Oxaloacetate. (S)-Malate + NAD+ <=> Oxaloacetate + NADH + H+ (R00342, EC 1.1.1.37). Catalysed by malate dehydrogenase: BGK56_15030. Alternatively: (S)-Malate + Quinone <=> Oxaloacetate + Hydroquinone (R00361, EC 1.1.5.4). Catalysed by malate dehydrogenase (quinone): BGK56_14940.

Homoprotocatechuate degradation, homoprotocatechuate => 2-oxohept-3-enedioate (module M00533, complete in this genome):
1) 3,4-Dihydroxyphenylacetate <=> 2-Hydroxy-5-carboxymethylmuconate semialdehyde. 3,4-Dihydroxyphenylacetate + Oxygen <=> 2-Hydroxy-5-carboxymethylmuconate semialdehyde (R03303, EC 1.13.11.15). Catalysed by 3,4-dihydroxyphenylacetate 2,3-dioxygenase: BGK56_09480.
2) 2-Hydroxy-5-carboxymethylmuconate semialdehyde <=> 5-Carboxymethyl-2-hydroxymuconate. 2-Hydroxy-5-carboxymethylmuconate semialdehyde + NAD+ + H2O <=> 5-Carboxymethyl-2-hydroxymuconate + NADH + H+ (R04418, EC 1.2.1.60). Catalysed by 5-carboxymethyl-2-hydroxymuconic-semialdehyde dehydrogenase: BGK56_09475.
3) 5-Carboxymethyl-2-hydroxymuconate <=> 5-Carboxy-2-oxohept-3-enedioate (R04379, EC 5.3.3.10). Catalysed by 5-carboxymethyl-2-hydroxymuconate isomerase: BGK56_09485.
4) 5-Carboxy-2-oxohept-3-enedioate <=> 2-Hydroxyhepta-2,4-dienedioate. 5-Carboxy-2-oxohept-3-enedioate <=> 2-Hydroxyhepta-2,4-dienedioate + CO2 (R04380, EC 4.1.1.68). Catalysed by 5-oxopent-3-ene-1,2,5-tricarboxylate decarboxylase / 2-hydroxyhepta-2,4-diene-1,7-dioate isomerase: BGK56_09465, BGK56_09470.
5) 2-Hydroxyhepta-2,4-dienedioate <=> 2-Oxohept-3-enedioate. 2-Oxohept-3-enedioate <=> 2-Hydroxyhepta-2,4-dienedioate (R04134, EC 5.3.3.-). Catalysed by 5-oxopent-3-ene-1,2,5-tricarboxylate decarboxylase / 2-hydroxyhepta-2,4-diene-1,7-dioate isomerase: BGK56_09465, BGK56_09470.

Entner-Doudoroff pathway, glucose-6P => glyceraldehyde-3P + pyruvate (module M00008, complete in this genome):
1) beta-D-Glucose 6-phosphate <=> D-Glucono-1,5-lactone 6-phosphate. Reaction R02736 (BGK56_02325, BGK56_12620), as in step 1 of module M00004.
2) D-Glucono-1,5-lactone 6-phosphate <=> 6-Phospho-D-gluconate. Reaction R02035 (BGK56_08305, BGK56_18725), as in step 2 of module M00004.
3) 6-Phospho-D-gluconate <=> 2-Dehydro-3-deoxy-6-phospho-D-gluconate. 6-Phospho-D-gluconate <=> 2-Dehydro-3-deoxy-6-phospho-D-gluconate + H2O (R02036, EC 4.2.1.12). Catalysed by phosphogluconate dehydratase: BGK56_11480.
4) 2-Dehydro-3-deoxy-6-phospho-D-gluconate <=> D-Glyceraldehyde 3-phosphate + Pyruvate (R05605, EC 4.1.2.14). Catalysed by 2-dehydro-3-deoxyphosphogluconate aldolase / (4S)-4-hydroxy-2-oxoglutarate aldolase: BGK56_00665, BGK56_11485.

Assimilatory sulfate reduction, sulfate => H2S (module M00176, complete in this genome):
1) Sulfate <=> Adenylyl sulfate. ATP + Sulfate <=> Diphosphate + Adenylyl sulfate (R00529, EC 2.7.7.4). Catalysed by sulfate adenylyltransferase subunit 1: BGK56_08460; sulfate adenylyltransferase subunit 2: BGK56_08465.
2) Adenylyl sulfate <=> 3'-Phosphoadenylyl sulfate. ATP + Adenylyl sulfate <=> ADP + 3'-Phosphoadenylyl sulfate (R00509, EC 2.7.1.25). Catalysed by adenylylsulfate kinase: BGK56_08455.
3) 3'-Phosphoadenylyl sulfate <=> Sulfite. Thioredoxin + 3'-Phosphoadenylyl sulfate <=> Thioredoxin disulfide + Sulfite + Adenosine 3',5'-bisphosphate (R02021, EC 1.8.4.8). Catalysed by phosphoadenosine phosphosulfate reductase: BGK56_08500.
4) Sulfite <=> Hydrogen sulfide. Hydrogen sulfide + 3 NADP+ + 3 H2O <=> Sulfite + 3 NADPH + 3 H+ (R00858, EC 1.8.1.2). Catalysed by sulfite reductase (NADPH) flavoprotein alpha-component: BGK56_08510; sulfite reductase (NADPH) hemoprotein beta-component: BGK56_08505.

Phosphate acetyltransferase-acetate kinase pathway, acetyl-CoA => acetate (module M00579, complete in this genome):
1) Acetyl-CoA <=> Acetyl phosphate. Acetyl-CoA + Orthophosphate <=> CoA + Acetyl phosphate (R00230, EC 2.3.1.8). Catalysed by phosphate acetyltransferase: BGK56_05780.
2) Acetyl phosphate <=> Acetate. ATP + Acetate <=> ADP + Acetyl phosphate (R00315, EC 2.7.2.1). Catalysed by acetate kinase: BGK56_05775.

Reductive pentose phosphate cycle (Calvin cycle) (module M00165, partly present):
1) CO2 + D-Ribulose 1,5-bisphosphate <=> 3-Phospho-D-glycerate. Reaction R00024.
2) 3-Phospho-D-glycerate <=> 3-Phospho-D-glyceroyl phosphate. ATP + 3-Phospho-D-glycerate <=> ADP + 3-Phospho-D-glyceroyl phosphate (R01512, EC 2.7.2.3). Catalysed by phosphoglycerate kinase: BGK56_09660.
3) 3-Phospho-D-glyceroyl phosphate <=> D-Glyceraldehyde 3-phosphate. D-Glyceraldehyde 3-phosphate + Orthophosphate + NAD+ <=> 3-Phospho-D-glyceroyl phosphate + NADH + H+ (R01061, EC 1.2.1.12). Catalysed by glyceraldehyde 3-phosphate dehydrogenase (phosphorylating): BGK56_03695.
4) D-Glyceraldehyde 3-phosphate <=> Glycerone phosphate (R01015, EC 5.3.1.1). Catalysed by triosephosphate isomerase (TIM): BGK56_13950.
5) D-Glyceraldehyde 3-phosphate + Glycerone phosphate <=> D-Fructose 1,6-bisphosphate. D-Fructose 1,6-bisphosphate <=> Glycerone phosphate + D-Glyceraldehyde 3-phosphate (R01068, EC 4.1.2.13). Catalysed by fructose-bisphosphate aldolase, class II: BGK56_09655; fructose-bisphosphate aldolase, class I: BGK56_04230.
6) D-Fructose 1,6-bisphosphate <=> D-Fructose 6-phosphate. D-Fructose 1,6-bisphosphate + H2O <=> D-Fructose 6-phosphate + Orthophosphate (R00762, EC 3.1.3.11). Catalysed by fructose-1,6-bisphosphatase II: BGK56_00820; fructose-1,6-bisphosphatase I: BGK56_15010.
7) D-Fructose 6-phosphate + D-Glyceraldehyde 3-phosphate <=> D-Erythrose 4-phosphate + D-Xylulose 5-phosphate. Reaction R01067 (BGK56_09670), as in step 8 of module M00004.
8) D-Erythrose 4-phosphate + Glycerone phosphate <=> Sedoheptulose 1,7-bisphosphate. Sedoheptulose 1,7-bisphosphate <=> Glycerone phosphate + D-Erythrose 4-phosphate (R01829, EC 4.1.2.13). Catalysed by fructose-bisphosphate aldolase, class II: BGK56_09655; fructose-bisphosphate aldolase, class I: BGK56_04230.
9) From the product of step 7: D-Erythrose 4-phosphate + D-Fructose 6-phosphate <=> Sedoheptulose 7-phosphate + D-Glyceraldehyde 3-phosphate. Reaction R08575 (BGK56_10325), as in step 7 of module M00004.
10) From the product of step 8: Sedoheptulose 1,7-bisphosphate <=> Sedoheptulose 7-phosphate. Reaction R01845.
11) Sedoheptulose 7-phosphate + D-Glyceraldehyde 3-phosphate <=> D-Ribose 5-phosphate + D-Xylulose 5-phosphate. Reaction R01641 (BGK56_09670), as in step 6 of module M00004.
12) D-Ribose 5-phosphate <=> D-Ribulose 5-phosphate. Reaction R01056 (BGK56_06890), as in step 5 of module M00004.
13) From the product of step 11: D-Xylulose 5-phosphate <=> D-Ribulose 5-phosphate. Reaction R01529 (BGK56_13060), as in step 4 of module M00004.
14) D-Ribulose 5-phosphate <=> D-Ribulose 1,5-bisphosphate. ATP + D-Ribulose 5-phosphate <=> ADP + D-Ribulose 1,5-bisphosphate (R01523, EC 2.7.1.19). Catalysed by phosphoribulokinase: BGK56_11795.

Reductive citrate cycle (Arnon-Buchanan cycle) (module M00173, partly present):
1) Acetyl-CoA <=> Pyruvate. Reaction R01196 or R10866.
2) Pyruvate <=> Phosphoenolpyruvate. ATP + Pyruvate + H2O <=> AMP + Phosphoenolpyruvate + Orthophosphate (R00199, EC 2.7.9.2). Catalysed by pyruvate, water dikinase: BGK56_01520.
3) Phosphoenolpyruvate <=> Oxaloacetate. Orthophosphate + Oxaloacetate <=> H2O + Phosphoenolpyruvate + CO2 (R00345, EC 4.1.1.31). Catalysed by phosphoenolpyruvate carboxylase: BGK56_14090.
4) Oxaloacetate <=> (S)-Malate. Reaction R00342 (BGK56_15030), as in step 8 of module M00982.
5) (S)-Malate <=> Fumarate. Reaction R01082 (BGK56_15745, BGK56_03305, BGK56_05325), as in step 7 of module M00982.
6) Fumarate <=> Succinate. Reaction R02164 (BGK56_18550, BGK56_18555, BGK56_18540, BGK56_18545, BGK56_16035, BGK56_16030, BGK56_16025), as in step 6 of module M00982.
7) Succinate <=> Succinyl-CoA. ATP + Succinate + CoA <=> ADP + Orthophosphate + Succinyl-CoA (R00405, EC 6.2.1.5). Catalysed by succinyl-CoA synthetase alpha subunit: BGK56_18575; succinyl-CoA synthetase beta subunit: BGK56_18570.
8) Succinyl-CoA <=> 2-Oxoglutarate. Reaction R01197.
9) 2-Oxoglutarate <=> Isocitrate. Isocitrate + NADP+ <=> 2-Oxoglutarate + CO2 + NADPH + H+ (R00267, EC 1.1.1.42). Catalysed by isocitrate dehydrogenase: BGK56_04785.
10) Isocitrate <=> cis-Aconitate. Isocitrate <=> cis-Aconitate + H2O (R01900, EC 4.2.1.3). Catalysed by aconitate hydratase: BGK56_03425; aconitate hydratase 2 / 2-methylisocitrate dehydratase: BGK56_06980.
11) cis-Aconitate <=> Citrate. Citrate <=> cis-Aconitate + H2O (R01325, EC 4.2.1.3). Catalysed by aconitate hydratase: BGK56_03425; aconitate hydratase 2 / 2-methylisocitrate dehydratase: BGK56_06980.
12) Citrate <=> (3S)-Citryl-CoA. Reaction R01322.
13) (3S)-Citryl-CoA <=> Oxaloacetate + Acetyl-CoA. Reaction R00354.

Phenylacetate degradation, phenylaxetate => acetyl-CoA/succinyl-CoA (module M00878, partly present):
1) Phenylacetic acid <=> Phenylacetyl-CoA. ATP + Phenylacetic acid + CoA <=> AMP + Diphosphate + Phenylacetyl-CoA (R02539, EC 6.2.1.30). Catalysed by phenylacetate-CoA ligase: BGK56_12400.
2) Phenylacetyl-CoA <=> 2-(1,2-Epoxy-1,2-dihydrophenyl)acetyl-CoA. Phenylacetyl-CoA + Oxygen + NADPH + H+ <=> 2-(1,2-Epoxy-1,2-dihydrophenyl)acetyl-CoA + H2O + NADP+ (R09838, EC 1.14.13.149). Catalysed by ring-1,2-phenylacetyl-CoA epoxidase subunit PaaA: BGK56_12350; ring-1,2-phenylacetyl-CoA epoxidase subunit PaaC: BGK56_12360; ring-1,2-phenylacetyl-CoA epoxidase subunit PaaE: BGK56_12370.
3) 2-(1,2-Epoxy-1,2-dihydrophenyl)acetyl-CoA <=> 2-Oxepin-2(3H)-ylideneacetyl-CoA (R09837, EC 5.3.3.18). Catalysed by 2-(1,2-epoxy-1,2-dihydrophenyl)acetyl-CoA isomerase: BGK56_12380.
4) 2-Oxepin-2(3H)-ylideneacetyl-CoA <=> 3-Oxo-5,6-dehydrosuberyl-CoA semialdehyde. 2-Oxepin-2(3H)-ylideneacetyl-CoA + H2O <=> 3-Oxo-5,6-dehydrosuberyl-CoA semialdehyde (R09836, EC 3.3.2.12). Catalysed by oxepin-CoA hydrolase / 3-oxo-5,6-dehydrosuberyl-CoA semialdehyde dehydrogenase: BGK56_12345.
5) 3-Oxo-5,6-dehydrosuberyl-CoA semialdehyde <=> 3-Oxo-5,6-dehydrosuberyl-CoA. 3-Oxo-5,6-dehydrosuberyl-CoA semialdehyde + NADP+ + H2O <=> 3-Oxo-5,6-dehydrosuberyl-CoA + NADPH + H+ (R09820, EC 1.2.1.91). Catalysed by oxepin-CoA hydrolase / 3-oxo-5,6-dehydrosuberyl-CoA semialdehyde dehydrogenase: BGK56_12345.
6) 3-Oxo-5,6-dehydrosuberyl-CoA <=> 5-Carboxy-2-pentenoyl-CoA. 3-Oxo-5,6-dehydrosuberyl-CoA + CoA <=> 5-Carboxy-2-pentenoyl-CoA + Acetyl-CoA (R09839, EC 2.3.1.223). Catalysed by 3-oxo-5,6-didehydrosuberyl-CoA/3-oxoadipyl-CoA thiolase: BGK56_12395; 2-(1,2-epoxy-1,2-dihydrophenyl)acetyl-CoA isomerase: BGK56_12380.
7) 5-Carboxy-2-pentenoyl-CoA <=> (3S)-3-Hydroxyadipyl-CoA. 5-Carboxy-2-pentenoyl-CoA + H2O <=> (3S)-3-Hydroxyadipyl-CoA (R06942, EC 4.2.1.17). Catalysed by enoyl-CoA hydratase: BGK56_12375; 3-hydroxyacyl-CoA dehydrogenase / enoyl-CoA hydratase / 3-hydroxybutyryl-CoA epimerase: BGK56_05995; 3-hydroxyacyl-CoA dehydrogenase / enoyl-CoA hydratase / 3-hydroxybutyryl-CoA epimerase / enoyl-CoA isomerase: BGK56_10795.
8) (3S)-3-Hydroxyadipyl-CoA <=> 3-Oxoadipyl-CoA. (3S)-3-Hydroxyadipyl-CoA + NAD+ <=> 3-Oxoadipyl-CoA + NADH + H+ (R06941, EC 1.1.1.157, 1.1.1.35). Catalysed by 3-hydroxybutyryl-CoA dehydrogenase: BGK56_12385; 3-hydroxyacyl-CoA dehydrogenase / enoyl-CoA hydratase / 3-hydroxybutyryl-CoA epimerase: BGK56_05995; 3-hydroxyacyl-CoA dehydrogenase / enoyl-CoA hydratase / 3-hydroxybutyryl-CoA epimerase / enoyl-CoA isomerase: BGK56_10795.
9) 3-Oxoadipyl-CoA <=> Succinyl-CoA. Succinyl-CoA + Acetyl-CoA <=> CoA + 3-Oxoadipyl-CoA (R00829, EC 2.3.1.16, 2.3.1.174). Catalysed by acetyl-CoA acyltransferase: BGK56_06000, fadA (BGK56_10800); 3-oxo-5,6-didehydrosuberyl-CoA/3-oxoadipyl-CoA thiolase: BGK56_12395.

Dissimilatory nitrate reduction, nitrate => ammonia (module M00530, partly present):
1) Nitrate => Nitrite. Nitrite + Acceptor + H2O <=> Nitrate + Reduced acceptor (R00798, EC 1.7.99.-). Catalysed by nitrate reductase / nitrite oxidoreductase, alpha subunit: BGK56_10720; nitrate reductase / nitrite oxidoreductase, beta subunit: BGK56_10715; nitrate reductase gamma subunit: BGK56_10705; nitrate reductase (cytochrome): BGK56_07525; nitrate reductase (cytochrome), electron transfer subunit: napB (BGK56_07510). Alternatively: Nitrate + Hydroquinone <=> Nitrite + Quinone + H2O (R09497, EC 1.7.5.1). Catalysed by nitrate reductase / nitrite oxidoreductase, alpha subunit: BGK56_10720; nitrate reductase / nitrite oxidoreductase, beta subunit: BGK56_10715; nitrate reductase gamma subunit: BGK56_10705. Alternatively: 2 Ferrocytochrome + Nitrate <=> 2 Ferricytochrome + Nitrite + H2O (R03071, EC 1.9.6.1). Catalysed by nitrate reductase (cytochrome): BGK56_07525.
2) Nitrite <=> Ammonia. Ammonia + 2 H2O + 6 Ferricytochrome c <=> Nitrite + 6 Ferrocytochrome c + 6 H+ (R05712, EC 1.7.2.2). Catalysed by nitrite reductase (cytochrome c-552): BGK56_07540.

Further reactions:
* Acetyl-CoA <=> Malonyl-CoA. ATP + Acetyl-CoA + HCO3- <=> ADP + Orthophosphate + Malonyl-CoA (R00742, EC 6.4.1.2). Catalysed by acetyl-CoA carboxylase, biotin carboxylase subunit: BGK56_16275; acetyl-CoA carboxylase carboxyl transferase subunit alpha: BGK56_02675, BGK56_17900; acetyl-CoA carboxylase carboxyl transferase subunit beta: BGK56_05850; acetyl-CoA carboxylase biotin carboxyl carrier protein: BGK56_16280; acetyl-CoA/propionyl-CoA/long-chain acyl-CoA carboxylase, biotin carboxylase, biotin carboxyl carrier protein: BGK56_05335.
* 3-Hydroxypropionyl-CoA <=> Propenoyl-CoA. 3-Hydroxypropionyl-CoA <=> Propenoyl-CoA + H2O (R03045, EC 4.2.1.17). Catalysed by enoyl-CoA hydratase: BGK56_12375; 3-hydroxyacyl-CoA dehydrogenase / enoyl-CoA hydratase / 3-hydroxybutyryl-CoA epimerase: BGK56_05995; 3-hydroxyacyl-CoA dehydrogenase / enoyl-CoA hydratase / 3-hydroxybutyryl-CoA epimerase / enoyl-CoA isomerase: BGK56_10795.
* Propanoyl-CoA <=> (S)-Methylmalonyl-CoA. ATP + Propanoyl-CoA + HCO3- <=> ADP + Orthophosphate + (S)-Methylmalonyl-CoA (R01859, EC 6.4.1.3). Catalysed by acetyl-CoA/propionyl-CoA/long-chain acyl-CoA carboxylase, biotin carboxylase, biotin carboxyl carrier protein: BGK56_05335.
* Crotonoyl-CoA <=> (S)-3-Hydroxybutanoyl-CoA. (S)-3-Hydroxybutanoyl-CoA <=> Crotonoyl-CoA + H2O (R03026, EC 4.2.1.17). Catalysed by enoyl-CoA hydratase: BGK56_12375; 3-hydroxyacyl-CoA dehydrogenase / enoyl-CoA hydratase / 3-hydroxybutyryl-CoA epimerase: BGK56_05995; 3-hydroxyacyl-CoA dehydrogenase / enoyl-CoA hydratase / 3-hydroxybutyryl-CoA epimerase / enoyl-CoA isomerase: BGK56_10795.
* (S)-3-Hydroxybutanoyl-CoA <=> Acetoacetyl-CoA. (S)-3-Hydroxybutanoyl-CoA + NAD+ <=> Acetoacetyl-CoA + NADH + H+ (R01975, EC 1.1.1.35). Catalysed by 3-hydroxyacyl-CoA dehydrogenase / enoyl-CoA hydratase / 3-hydroxybutyryl-CoA epimerase: BGK56_05995; 3-hydroxyacyl-CoA dehydrogenase / enoyl-CoA hydratase / 3-hydroxybutyryl-CoA epimerase / enoyl-CoA isomerase: BGK56_10795.
* Acetoacetyl-CoA <=> Acetyl-CoA. 2 Acetyl-CoA <=> CoA + Acetoacetyl-CoA (R00238, EC 2.3.1.16). Catalysed by acetyl-CoA acyltransferase: BGK56_06000, fadA.
* Acetaldehyde <=> Acetyl-CoA. Acetaldehyde + CoA + NAD+ <=> Acetyl-CoA + NADH + H+ (R00228, EC 1.2.1.10). Catalysed by acetaldehyde dehydrogenase / alcohol dehydrogenase: BGK56_03605.
* Oxaloacetate + Acetyl-CoA <=> Citrate. Citrate + CoA <=> Acetyl-CoA + H2O + Oxaloacetate (R00351, EC 2.3.3.1, 2.3.3.5). Catalysed by citrate synthase: BGK56_18535; 2-methylcitrate synthase: BGK56_06680.
* Isocitrate <=> Oxalosuccinate. Isocitrate + NADP+ <=> Oxalosuccinate + NADPH + H+ (R01899, EC 1.1.1.42). Catalysed by isocitrate dehydrogenase: BGK56_04785.
* Oxalosuccinate <=> 2-Oxoglutarate. Oxalosuccinate <=> 2-Oxoglutarate + CO2 (R00268, EC 1.1.1.42). Catalysed by isocitrate dehydrogenase: BGK56_04785.
* 2-Oxoglutarate <=> L-Glutamate. L-Glutamate + NADP+ + H2O <=> 2-Oxoglutarate + Ammonia + NADPH + H+ (R00248, EC 1.4.1.13, 1.4.1.4). Catalysed by glutamate dehydrogenase (NADP+): BGK56_12960; glutamate synthase (NADPH) large chain: BGK56_16515; glutamate synthase (NADPH) small chain: BGK56_16510.
* 5-Oxopentanoate <=> Glutarate. 5-Oxopentanoate + NAD+ + H2O <=> Glutarate + NADH + H+ (R02401, EC 1.2.1.20). Catalysed by succinate-semialdehyde dehydrogenase / glutarate-semialdehyde dehydrogenase: gabD (BGK56_09495), gabD (BGK56_10530).
* L-Lysine <=> D-Lysine (R00460, EC 5.1.1.10). Catalysed by amino-acid racemase: BGK56_01810; amino-acid racemase: BGK56_03910.
* Glycine <=> L-Serine. 5,10-Methylenetetrahydrofolate + Glycine + H2O <=> Tetrahydrofolate + L-Serine (R00945, EC 2.1.2.1). Catalysed by glycine hydroxymethyltransferase: BGK56_06395.
* Hydroxypyruvate <=> D-Glycerate. D-Glycerate + NAD+ <=> Hydroxypyruvate + NADH + H+ (R01388, EC 1.1.1.81). Catalysed by glyoxylate/hydroxypyruvate reductase: ghrA (BGK56_02150).
* D-Glycerate <=> 2-Phospho-D-glycerate. D-Glycerate + ATP <=> 2-Phospho-D-glycerate + ADP (R08572, EC 2.7.1.165). Catalysed by glycerate 2-kinase: BGK56_15940.
* 2-Phospho-D-glycerate <=> Phosphoenolpyruvate. 2-Phospho-D-glycerate <=> Phosphoenolpyruvate + H2O (R00658, EC 4.2.1.11). Catalysed by enolase 1/2/3: BGK56_07905.
* trans-Cinnamate <=> cis-3-(3-Carboxyethenyl)-3,5-cyclohexadiene-1,2-diol. trans-Cinnamate + Oxygen + NADH + H+ <=> cis-3-(3-Carboxyethenyl)-3,5-cyclohexadiene-1,2-diol + NAD+ (R06783, EC 1.14.12.19). Catalysed by 3-phenylpropionate/trans-cinnamate dioxygenase ferredoxin reductase component: BGK56_01105.
* Acetate <=> Acetyl-CoA. ATP + Acetate + CoA <=> AMP + Diphosphate + Acetyl-CoA (R00235, EC 6.2.1.1). Catalysed by acetyl-CoA synthetase: BGK56_13135.
* 10-Formyltetrahydrofolate <=> 5,10-Methenyltetrahydrofolate. 5,10-Methenyltetrahydrofolate + H2O <=> 10-Formyltetrahydrofolate + H+ (R01655, EC 3.5.4.9). Catalysed by methylenetetrahydrofolate dehydrogenase (NADP+) / methenyltetrahydrofolate cyclohydrolase: BGK56_07645.
* 5,10-Methenyltetrahydrofolate <=> 5,10-Methylenetetrahydrofolate. 5,10-Methylenetetrahydrofolate + NADP+ <=> 5,10-Methenyltetrahydrofolate + NADPH (R01220, EC 1.5.1.5). Catalysed by methylenetetrahydrofolate dehydrogenase (NADP+) / methenyltetrahydrofolate cyclohydrolase: BGK56_07645.
* 5,10-Methylenetetrahydrofolate <=> 5-Methyltetrahydrofolate. 5-Methyltetrahydrofolate + NAD+ <=> 5,10-Methylenetetrahydrofolate + NADH + H+ (R07168, EC 1.5.1.54). Catalysed by methylenetetrahydrofolate reductase (NADH): BGK56_10620, BGK56_14105.
* (2R)-3-Sulfolactate <=> 3-Sulfopyruvate. (2R)-3-Sulfolactate + NAD+ <=> 3-Sulfopyruvate + NADH + H+ (R07136, EC 1.1.1.37). Catalysed by malate dehydrogenase: BGK56_15030.
* L-Aspartate <=> 4-Phospho-L-aspartate. ATP + L-Aspartate <=> ADP + 4-Phospho-L-aspartate (R00480, EC 2.7.2.4). Catalysed by aspartate kinase: BGK56_11435; bifunctional aspartokinase / homoserine dehydrogenase 1: BGK56_10360; bifunctional aspartokinase / homoserine dehydrogenase 2: BGK56_14085.
* 4-Phospho-L-aspartate <=> L-Aspartate 4-semialdehyde. L-Aspartate 4-semialdehyde + Orthophosphate + NADP+ <=> 4-Phospho-L-aspartate + NADPH + H+ (R02291, EC 1.2.1.11). Catalysed by aspartate-semialdehyde dehydrogenase: BGK56_13430.
* Ascorbate <=> L-Ascorbate 6-phosphate. Protein N(pi)-phospho-L-histidine + Ascorbate <=> Protein histidine + L-Ascorbate 6-phosphate (R07671, EC 2.7.1.194). Catalysed by ascorbate PTS system EIIA or EIIAB component: cmtB (BGK56_01180); ascorbate PTS system EIIB component: BGK56_01175; ascorbate PTS system EIIC component: BGK56_01170.
* 2-Dehydro-3-deoxy-D-gluconate <=> 2-Dehydro-3-deoxy-6-phospho-D-gluconate. ATP + 2-Dehydro-3-deoxy-D-gluconate <=> ADP + 2-Dehydro-3-deoxy-6-phospho-D-gluconate (R01541, EC 2.7.1.45). Catalysed by 2-dehydro-3-deoxygluconokinase: BGK56_00670.
* 3-Oxopropanoate <=> Acetyl-CoA. 3-Oxopropanoate + CoA + NAD+ <=> Acetyl-CoA + CO2 + NADH + H+ (R00705, EC 1.2.1.18, 1.2.1.27). Catalysed by malonate-semialdehyde dehydrogenase (acetylating) / methylmalonate-semialdehyde dehydrogenase: BGK56_07405.
* 3-Oxopropanoate <=> Acetyl-CoA. 3-Oxopropanoate + CoA + NADP+ <=> Acetyl-CoA + CO2 + NADPH + H+ (R00706, EC 1.2.1.18). Catalysed by malonate-semialdehyde dehydrogenase (acetylating) / methylmalonate-semialdehyde dehydrogenase: BGK56_07405.
